# Metabolic pathways - Shewanella violacea (part 2 of 8)
KEGG pathway svo01100
Organism: Shewanella violacea (Prokaryotes > Bacteria > other Gammaproteobacteria > Shewanella)
The steps and any description are KEGG's general ones. This genome's genes are matched to them by orthology.

[Heme biosynthesis, plants and bacteria, glutamate => heme (module M00121, complete in this genome)]
(3) (S)-4-Amino-5-oxopentanoate <=> 5-Aminolevulinate. 5-Aminolevulinate <=> (S)-4-Amino-5-oxopentanoate (R02272, EC 5.4.3.8). Catalysed by glutamate-1-semialdehyde 2,1-aminomutase: hemL-1 (SVI_0895), hemL-2 (SVI_3511).
(4) 5-Aminolevulinate <=> Porphobilinogen. 2 5-Aminolevulinate <=> Porphobilinogen + 2 H2O (R00036, EC 4.2.1.24). Catalysed by porphobilinogen synthase: hemB (SVI_3815).
(5) Porphobilinogen <=> Hydroxymethylbilane. 4 Porphobilinogen + H2O <=> Hydroxymethylbilane + 4 Ammonia (R00084, EC 2.5.1.61). Catalysed by hydroxymethylbilane synthase: hemC (SVI_3841).
(6) Hydroxymethylbilane <=> Uroporphyrinogen III. Hydroxymethylbilane <=> Uroporphyrinogen III + H2O (R03165, EC 4.2.1.75). Catalysed by uroporphyrinogen-III synthase: hemD (SVI_3842).
(7) Uroporphyrinogen III <=> Coproporphyrinogen III. Uroporphyrinogen III <=> Coproporphyrinogen III + 4 CO2 (R03197, EC 4.1.1.37). Catalysed by uroporphyrinogen decarboxylase: hemE (SVI_3909).
(8) Coproporphyrinogen III <=> Protoporphyrinogen IX. Coproporphyrinogen III + Oxygen <=> Protoporphyrinogen IX + 2 CO2 + 2 H2O (R03220, EC 1.3.3.3). Catalysed by coproporphyrinogen III oxidase: hemF (SVI_0070). Alternatively: Coproporphyrinogen III + 2 S-Adenosyl-L-methionine <=> Protoporphyrinogen IX + 2 CO2 + 2 L-Methionine + 2 5'-Deoxyadenosine (R06895, EC 1.3.98.3). Catalysed by oxygen-independent coproporphyrinogen III oxidase: hemN (SVI_0082).
(9) Protoporphyrinogen IX <=> Protoporphyrin. Protoporphyrinogen IX + 3 Quinone <=> Protoporphyrin + 3 Hydroquinone (R09489, EC 1.3.5.3). Catalysed by menaquinone-dependent protoporphyrinogen oxidase: SVI_0056.
(10) Protoporphyrin <=> Heme. Protoporphyrin + Fe2+ <=> Heme + 2 H+ (R00310, EC 4.98.1.1). Catalysed by protoporphyrin/coproporphyrin ferrochelatase: hemH (SVI_2775).

[Histidine biosynthesis, PRPP => histidine (module M00026, complete in this genome)]
(1) 5-Phospho-alpha-D-ribose 1-diphosphate <=> 1-(5-Phospho-D-ribosyl)-ATP. 1-(5-Phospho-D-ribosyl)-ATP + Diphosphate <=> ATP + 5-Phospho-alpha-D-ribose 1-diphosphate (R01071, EC 2.4.2.17). Catalysed by ATP phosphoribosyltransferase: hisG (SVI_2488).
(2) 1-(5-Phospho-D-ribosyl)-ATP <=> Phosphoribosyl-AMP. 1-(5-Phospho-D-ribosyl)-ATP + H2O <=> Phosphoribosyl-AMP + Diphosphate (R04035, EC 3.6.1.31). Catalysed by phosphoribosyl-AMP cyclohydrolase / phosphoribosyl-ATP pyrophosphohydrolase: hisI (SVI_2495).
(3) Phosphoribosyl-AMP <=> 5-(5-Phospho-D-ribosylaminoformimino)-1-(5-phosphoribosyl)-imidazole-4-carboxamide. Phosphoribosyl-AMP + H2O <=> 5-(5-Phospho-D-ribosylaminoformimino)-1-(5-phosphoribosyl)-imidazole-4-carboxamide (R04037, EC 3.5.4.19). Catalysed by phosphoribosyl-AMP cyclohydrolase / phosphoribosyl-ATP pyrophosphohydrolase: hisI.
(4) 5-(5-Phospho-D-ribosylaminoformimino)-1-(5-phosphoribosyl)-imidazole-4-carboxamide <=> N-(5'-Phospho-D-1'-ribulosylformimino)-5-amino-1-(5''-phospho-D-ribosyl)-4-imidazolecarboxamide (R04640, EC 5.3.1.16). Catalysed by phosphoribosylformimino-5-aminoimidazole carboxamide ribotide isomerase: hisA (SVI_2493).
(5) N-(5'-Phospho-D-1'-ribulosylformimino)-5-amino-1-(5''-phospho-D-ribosyl)-4-imidazolecarboxamide <=> D-erythro-1-(Imidazol-4-yl)glycerol 3-phosphate. N-(5'-Phospho-D-1'-ribulosylformimino)-5-amino-1-(5''-phospho-D-ribosyl)-4-imidazolecarboxamide + L-Glutamine <=> D-erythro-1-(Imidazol-4-yl)glycerol 3-phosphate + 1-(5'-Phosphoribosyl)-5-amino-4-imidazolecarboxamide + L-Glutamate (R04558, EC 4.3.2.10). Catalysed by imidazole glycerol-phosphate synthase subunit HisF: hisF (SVI_2494); imidazole glycerol-phosphate synthase subunit HisH: hisH (SVI_2492).
(6) D-erythro-1-(Imidazol-4-yl)glycerol 3-phosphate <=> 3-(Imidazol-4-yl)-2-oxopropyl phosphate. D-erythro-1-(Imidazol-4-yl)glycerol 3-phosphate <=> 3-(Imidazol-4-yl)-2-oxopropyl phosphate + H2O (R03457, EC 4.2.1.19). Catalysed by imidazoleglycerol-phosphate dehydratase / histidinol-phosphatase: hisB (SVI_2491).
(7) 3-(Imidazol-4-yl)-2-oxopropyl phosphate <=> L-Histidinol phosphate. L-Histidinol phosphate + 2-Oxoglutarate <=> 3-(Imidazol-4-yl)-2-oxopropyl phosphate + L-Glutamate (R03243, EC 2.6.1.9). Catalysed by histidinol-phosphate aminotransferase: hisC (SVI_2490).
(8) L-Histidinol phosphate <=> L-Histidinol. L-Histidinol phosphate + H2O <=> L-Histidinol + Orthophosphate (R03013, EC 3.1.3.15). Catalysed by imidazoleglycerol-phosphate dehydratase / histidinol-phosphatase: hisB.
(9) L-Histidinol <=> L-Histidinal. L-Histidinol + NAD+ <=> L-Histidinal + NADH + H+ (R03012, EC 1.1.1.23). Catalysed by histidinol dehydrogenase: hisD (SVI_2489).
(10) L-Histidinal <=> L-Histidine. L-Histidinal + H2O + NAD+ <=> L-Histidine + NADH + H+ (R01163, EC 1.1.1.23). Catalysed by histidinol dehydrogenase: hisD.

[KDO2-lipid A biosynthesis, Raetz pathway, LpxL-LpxM type (module M00060, complete in this genome)]
(1) UDP-N-acetyl-alpha-D-glucosamine <=> UDP-3-O-(3-hydroxytetradecanoyl)-N-acetylglucosamine. (3R)-3-Hydroxytetradecanoyl-[acyl-carrier protein] + UDP-N-acetyl-alpha-D-glucosamine <=> Acyl-carrier protein + UDP-3-O-(3-hydroxytetradecanoyl)-N-acetylglucosamine (R04567, EC 2.3.1.129). Catalysed by UDP-N-acetylglucosamine acyltransferase: lpxA (SVI_1245).
(2) UDP-3-O-(3-hydroxytetradecanoyl)-N-acetylglucosamine <=> UDP-3-O-(3-hydroxytetradecanoyl)-D-glucosamine. UDP-3-O-(3-hydroxytetradecanoyl)-N-acetylglucosamine + H2O <=> UDP-3-O-(3-hydroxytetradecanoyl)-D-glucosamine + Acetate (R04587, EC 3.5.1.108). Catalysed by UDP-3-O-[3-hydroxymyristoyl] N-acetylglucosamine deacetylase: lpxC (SVI_4027).
(3) UDP-3-O-(3-hydroxytetradecanoyl)-D-glucosamine <=> UDP-2,3-bis(3-hydroxytetradecanoyl)glucosamine. UDP-3-O-(3-hydroxytetradecanoyl)-D-glucosamine + (3R)-3-Hydroxytetradecanoyl-[acyl-carrier protein] <=> UDP-2,3-bis(3-hydroxytetradecanoyl)glucosamine + Acyl-carrier protein (R04550, EC 2.3.1.191). Catalysed by UDP-3-O-[3-hydroxymyristoyl] glucosamine N-acyltransferase: lpxD (SVI_1243).
(4) UDP-2,3-bis(3-hydroxytetradecanoyl)glucosamine <=> Lipid X. UDP-2,3-bis(3-hydroxytetradecanoyl)glucosamine + H2O <=> UMP + Lipid X (R04549, EC 3.6.1.54). Catalysed by UDP-2,3-diacylglucosamine hydrolase: lpxH (SVI_3003).
(5) UDP-2,3-bis(3-hydroxytetradecanoyl)glucosamine + Lipid X <=> Lipid A disaccharide. UDP-2,3-bis(3-hydroxytetradecanoyl)glucosamine + Lipid X <=> UDP + Lipid A disaccharide (R04606, EC 2.4.1.182). Catalysed by lipid-A-disaccharide synthase: lpxB (SVI_1246).
(6) Lipid A disaccharide <=> 2,3,2'3'-Tetrakis(3-hydroxytetradecanoyl)-D-glucosaminyl-1,6-beta-D-glucosamine 1,4'-bisphosphate. ATP + Lipid A disaccharide <=> ADP + 2,3,2'3'-Tetrakis(3-hydroxytetradecanoyl)-D-glucosaminyl-1,6-beta-D-glucosamine 1,4'-bisphosphate (R04657, EC 2.7.1.130). Catalysed by tetraacyldisaccharide 4'-kinase: lpxK (SVI_2751).
(7) 2,3,2'3'-Tetrakis(3-hydroxytetradecanoyl)-D-glucosaminyl-1,6-beta-D-glucosamine 1,4'-bisphosphate <=> 3-Deoxy-D-manno-octulosonyl-lipid IV(A). 2,3,2'3'-Tetrakis(3-hydroxytetradecanoyl)-D-glucosaminyl-1,6-beta-D-glucosamine 1,4'-bisphosphate + CMP-3-deoxy-D-manno-octulosonate <=> 3-Deoxy-D-manno-octulosonyl-lipid IV(A) + CMP (R04658, EC 2.4.99.12). Catalysed by 3-deoxy-D-manno-octulosonic-acid transferase: kdtA (SVI_0096).
(8) 3-Deoxy-D-manno-octulosonyl-lipid IV(A) <=> KDO2-lipid IVA. 3-Deoxy-D-manno-octulosonyl-lipid IV(A) + CMP-3-deoxy-D-manno-octulosonate <=> KDO2-lipid IVA + CMP (R05074, EC 2.4.99.13). Catalysed by 3-deoxy-D-manno-octulosonic-acid transferase: kdtA.
(9) KDO2-lipid IVA <=> Lauroyl-KDO2-lipid IV(A). Dodecanoyl-[acyl-carrier protein] + KDO2-lipid IVA <=> Lauroyl-KDO2-lipid IV(A) + Acyl-carrier protein (R05146, EC 2.3.1.241). Catalysed by Kdo2-lipid IVA lauroyltransferase/acyltransferase: htrB (SVI_0568).
(10) Lauroyl-KDO2-lipid IV(A) <=> KDO2-lipid A. Tetradecanoyl-[acp] + Lauroyl-KDO2-lipid IV(A) <=> KDO2-lipid A + Acyl-carrier protein (R05075, EC 2.3.1.243). Catalysed by lauroyl-Kdo2-lipid IVA myristoyltransferase: SVI_2513.

[Lysine biosynthesis, succinyl-DAP pathway, aspartate => lysine (module M00016, complete in this genome)]
(1) L-Aspartate <=> 4-Phospho-L-aspartate. ATP + L-Aspartate <=> ADP + 4-Phospho-L-aspartate (R00480, EC 2.7.2.4). Catalysed by aspartate kinase: lysC (SVI_3595); bifunctional aspartokinase / homoserine dehydrogenase 1: thrA (SVI_0975); bifunctional aspartokinase / homoserine dehydrogenase 2: metL (SVI_3739).
(2) 4-Phospho-L-aspartate <=> L-Aspartate 4-semialdehyde. L-Aspartate 4-semialdehyde + Orthophosphate + NADP+ <=> 4-Phospho-L-aspartate + NADPH + H+ (R02291, EC 1.2.1.11). Catalysed by aspartate-semialdehyde dehydrogenase: asd (SVI_2879).
(3) L-Aspartate 4-semialdehyde <=> (2S,4S)-4-Hydroxy-2,3,4,5-tetrahydrodipicolinate. L-Aspartate 4-semialdehyde + Pyruvate <=> (2S,4S)-4-Hydroxy-2,3,4,5-tetrahydrodipicolinate + H2O (R10147, EC 4.3.3.7). Catalysed by 4-hydroxy-tetrahydrodipicolinate synthase: dapA-2 (SVI_1917), dapA-3 (SVI_2215).
(4) (2S,4S)-4-Hydroxy-2,3,4,5-tetrahydrodipicolinate <=> 2,3,4,5-Tetrahydrodipicolinate. 2,3,4,5-Tetrahydrodipicolinate + NAD+ + H2O <=> (2S,4S)-4-Hydroxy-2,3,4,5-tetrahydrodipicolinate + NADH + H+ (R04198, EC 1.17.1.8). Catalysed by 4-hydroxy-tetrahydrodipicolinate reductase: dapB (SVI_3307). Alternatively: 2,3,4,5-Tetrahydrodipicolinate + NADP+ + H2O <=> (2S,4S)-4-Hydroxy-2,3,4,5-tetrahydrodipicolinate + NADPH + H+ (R04199, EC 1.17.1.8). Catalysed by 4-hydroxy-tetrahydrodipicolinate reductase: dapB.
(5) 2,3,4,5-Tetrahydrodipicolinate <=> N-Succinyl-2-L-amino-6-oxoheptanedioate. Succinyl-CoA + 2,3,4,5-Tetrahydrodipicolinate + H2O <=> CoA + N-Succinyl-2-L-amino-6-oxoheptanedioate (R04365, EC 2.3.1.117). Catalysed by 2,3,4,5-tetrahydropyridine-2,6-dicarboxylate N-succinyltransferase: dapD (SVI_1229).
(6) N-Succinyl-2-L-amino-6-oxoheptanedioate <=> N-Succinyl-LL-2,6-diaminoheptanedioate. N-Succinyl-LL-2,6-diaminoheptanedioate + 2-Oxoglutarate <=> N-Succinyl-2-L-amino-6-oxoheptanedioate + L-Glutamate (R04475, EC 2.6.1.17). Catalysed by acetylornithine/N-succinyldiaminopimelate aminotransferase: argD (SVI_0497).
(7) N-Succinyl-LL-2,6-diaminoheptanedioate <=> LL-2,6-Diaminoheptanedioate. N-Succinyl-LL-2,6-diaminoheptanedioate + H2O <=> Succinate + LL-2,6-Diaminoheptanedioate (R02734, EC 3.5.1.18). Catalysed by succinyl-diaminopimelate desuccinylase: dapE (SVI_1933).
(8) LL-2,6-Diaminoheptanedioate <=> meso-2,6-Diaminoheptanedioate (R02735, EC 5.1.1.7). Catalysed by diaminopimelate epimerase: dapF (SVI_3837).
(9) meso-2,6-Diaminoheptanedioate <=> L-Lysine. meso-2,6-Diaminoheptanedioate <=> L-Lysine + CO2 (R00451, EC 4.1.1.20). Catalysed by diaminopimelate decarboxylase: lysA (SVI_3838).

[Methionine biosynthesis, aspartate => homoserine => methionine (module M00017, complete in this genome)]
(1) L-Aspartate <=> 4-Phospho-L-aspartate. Reaction R00480 (lysC, thrA, metL), as in step 1 of module M00016.
(2) 4-Phospho-L-aspartate <=> L-Aspartate 4-semialdehyde. Reaction R02291 (asd), as in step 2 of module M00016.
(3) L-Aspartate 4-semialdehyde <=> L-Homoserine. L-Homoserine + NAD+ <=> L-Aspartate 4-semialdehyde + NADH + H+ (R01773, EC 1.1.1.3). Catalysed by bifunctional aspartokinase / homoserine dehydrogenase 1: thrA; bifunctional aspartokinase / homoserine dehydrogenase 2: metL. Alternatively: L-Homoserine + NADP+ <=> L-Aspartate 4-semialdehyde + NADPH + H+ (R01775, EC 1.1.1.3). Catalysed by bifunctional aspartokinase / homoserine dehydrogenase 1: thrA; bifunctional aspartokinase / homoserine dehydrogenase 2: metL.
(4) L-Homoserine <=> O-Succinyl-L-homoserine. Succinyl-CoA + L-Homoserine <=> CoA + O-Succinyl-L-homoserine (R01777, EC 2.3.1.46). Catalysed by homoserine O-succinyltransferase/O-acetyltransferase: metA (SVI_3107).
(5) O-Succinyl-L-homoserine <=> L-Cystathionine. O-Succinyl-L-homoserine + L-Cysteine <=> L-Cystathionine + Succinate (R03260, EC 2.5.1.48). Catalysed by cystathionine gamma-synthase: metB (SVI_3740).
(6) From the product of step 3: L-Homoserine <=> O-Phospho-L-homoserine. ATP + L-Homoserine <=> ADP + O-Phospho-L-homoserine (R01771, EC 2.7.1.39). Catalysed by homoserine kinase: thrB (SVI_0976).
(7) O-Phospho-L-homoserine <=> L-Cystathionine. Reaction R13363. No gene is listed for this step.
(8) L-Cystathionine <=> L-Homocysteine. L-Cystathionine + H2O <=> L-Homocysteine + Ammonia + Pyruvate (R01286, EC 4.4.1.13). Catalysed by cysteine-S-conjugate beta-lyase: metC (SVI_1836).
(9) L-Homocysteine <=> L-Methionine. 5-Methyltetrahydrofolate + L-Homocysteine <=> Tetrahydrofolate + L-Methionine (R00946, EC 2.1.1.13). Catalysed by 5-methyltetrahydrofolate--homocysteine methyltransferase: metH (SVI_0650). Alternatively: 5-Methyltetrahydropteroyltri-L-glutamate + L-Homocysteine <=> Tetrahydropteroyltri-L-glutamate + L-Methionine (R04405, EC 2.1.1.14). Catalysed by 5-methyltetrahydropteroyltriglutamate--homocysteine methyltransferase: metE (SVI_3468).

[Cobalamin biosynthesis, cobyrinate a,c-diamide => cobalamin (module M00122, complete in this genome)]
(1) Cob(II)yrinate a,c diamide <=> Adenosyl cobyrinate a,c diamide. 2 ATP + 2 Cob(II)yrinate a,c diamide + [Reduced NADPH---hemoprotein reductase] <=> 2 Triphosphate + 2 Adenosyl cobyrinate a,c diamide + [Oxidized NADPH---hemoprotein reductase] (R12184, EC 2.5.1.17). Catalysed by cob(I)alamin adenosyltransferase: cobO (SVI_0660).
(2) Adenosyl cobyrinate a,c diamide <=> Adenosyl cobyrinate hexaamide. Adenosyl cobyrinate a,c diamide + 4 L-Glutamine + 4 ATP + 4 H2O <=> Adenosyl cobyrinate hexaamide + 4 L-Glutamate + 4 Orthophosphate + 4 ADP (R05225, EC 6.3.5.10). Catalysed by adenosylcobyric acid synthase: cobQ (SVI_0659).
(3) Adenosyl cobyrinate hexaamide <=> Adenosyl cobinamide. ATP + Adenosyl cobyrinate hexaamide + (R)-1-Aminopropan-2-ol <=> ADP + Orthophosphate + Adenosyl cobinamide (R07302, EC 6.3.1.10). Catalysed by adenosylcobinamide-phosphate synthase: SVI_0911.
(4) Adenosyl cobinamide <=> Adenosyl cobinamide phosphate. Adenosyl cobinamide + ATP <=> Adenosyl cobinamide phosphate + ADP (R05221, EC 2.7.1.156). Catalysed by adenosylcobinamide kinase / adenosylcobinamide-phosphate guanylyltransferase: cobU (SVI_0658). Alternatively: Adenosyl cobinamide + GTP <=> Adenosyl cobinamide phosphate + GDP (R06558, EC 2.7.1.156). Catalysed by adenosylcobinamide kinase / adenosylcobinamide-phosphate guanylyltransferase: cobU.
Alternative to steps 3-4: Adenosyl cobyrinate hexaamide <=> Adenosyl cobinamide phosphate. Adenosyl cobyrinate hexaamide + D-1-Aminopropan-2-ol O-phosphate + ATP <=> Adenosyl cobinamide phosphate + ADP + Orthophosphate (R06529, EC 6.3.1.10). Catalysed by adenosylcobinamide-phosphate synthase: SVI_0911.
(5) Adenosyl cobinamide phosphate <=> Adenosine-GDP-cobinamide. Adenosyl cobinamide phosphate + GTP <=> Adenosine-GDP-cobinamide + Diphosphate (R05222, EC 2.7.7.62). Catalysed by adenosylcobinamide kinase / adenosylcobinamide-phosphate guanylyltransferase: cobU.
(6) New starting compound: Dimethylbenzimidazole <=> N1-(5-Phospho-alpha-D-ribosyl)-5,6-dimethylbenzimidazole. Nicotinate D-ribonucleotide + Dimethylbenzimidazole <=> Nicotinate + N1-(5-Phospho-alpha-D-ribosyl)-5,6-dimethylbenzimidazole + H+ (R04148, EC 2.4.2.21). Catalysed by nicotinate-nucleotide--dimethylbenzimidazole phosphoribosyltransferase: cobT (SVI_0656).
(7) N1-(5-Phospho-alpha-D-ribosyl)-5,6-dimethylbenzimidazole <=> alpha-Ribazole. N1-(5-Phospho-alpha-D-ribosyl)-5,6-dimethylbenzimidazole + H2O <=> alpha-Ribazole + Orthophosphate (R04594, EC 3.1.3.73). Catalysed by alpha-ribazole phosphatase: SVI_0653.
(8) Adenosine-GDP-cobinamide + alpha-Ribazole <=> Cobamide coenzyme. Cobamide coenzyme + GMP <=> Adenosine-GDP-cobinamide + alpha-Ribazole (R05223, EC 2.7.8.26). Catalysed by adenosylcobinamide-GDP ribazoletransferase: cobS (SVI_0657).

[Riboflavin biosynthesis, plants and bacteria, GTP => riboflavin/FMN/FAD (module M00125, complete in this genome)]
(1) GTP <=> 2,5-Diamino-6-(5-phospho-D-ribosylamino)pyrimidin-4(3H)-one. GTP + 4 H2O <=> Formate + 2,5-Diamino-6-(5-phospho-D-ribosylamino)pyrimidin-4(3H)-one + 2 Orthophosphate (R00425, EC 3.5.4.25). Catalysed by GTP cyclohydrolase II: ribA (SVI_2927); 3,4-dihydroxy 2-butanone 4-phosphate synthase / GTP cyclohydrolase II: ribAB (SVI_3196).
(2) 2,5-Diamino-6-(5-phospho-D-ribosylamino)pyrimidin-4(3H)-one <=> 5-Amino-6-(5'-phosphoribosylamino)uracil. 2,5-Diamino-6-(5-phospho-D-ribosylamino)pyrimidin-4(3H)-one + H2O <=> 5-Amino-6-(5'-phosphoribosylamino)uracil + Ammonia (R03459, EC 3.5.4.26). Catalysed by diaminohydroxyphosphoribosylaminopyrimidine deaminase / 5-amino-6-(5-phosphoribosylamino)uracil reductase: ribD (SVI_3198).
(3) 5-Amino-6-(5'-phosphoribosylamino)uracil <=> 5-Amino-6-(5'-phospho-D-ribitylamino)uracil. 5-Amino-6-(5'-phospho-D-ribitylamino)uracil + NADP+ <=> 5-Amino-6-(5'-phosphoribosylamino)uracil + NADPH + H+ (R03458, EC 1.1.1.193). Catalysed by diaminohydroxyphosphoribosylaminopyrimidine deaminase / 5-amino-6-(5-phosphoribosylamino)uracil reductase: ribD.
(4) 5-Amino-6-(5'-phospho-D-ribitylamino)uracil <=> 5-Amino-6-(1-D-ribitylamino)uracil. 5-Amino-6-(5'-phospho-D-ribitylamino)uracil + H2O <=> 5-Amino-6-(1-D-ribitylamino)uracil + Orthophosphate (R07280, EC 3.1.3.104). Catalysed by FMN hydrolase / 5-amino-6-(5-phospho-D-ribitylamino)uracil phosphatase: SVI_3834.
(5) New starting compound: D-Ribulose 5-phosphate <=> L-3,4-Dihydroxybutan-2-one 4-phosphate. D-Ribulose 5-phosphate <=> L-3,4-Dihydroxybutan-2-one 4-phosphate + Formate (R07281, EC 4.1.99.12). Catalysed by 3,4-dihydroxy 2-butanone 4-phosphate synthase: ribB (SVI_4217); 3,4-dihydroxy 2-butanone 4-phosphate synthase / GTP cyclohydrolase II: ribAB.
(6) 5-Amino-6-(1-D-ribitylamino)uracil + L-3,4-Dihydroxybutan-2-one 4-phosphate <=> 6,7-Dimethyl-8-(D-ribityl)lumazine. 5-Amino-6-(1-D-ribitylamino)uracil + L-3,4-Dihydroxybutan-2-one 4-phosphate <=> 6,7-Dimethyl-8-(D-ribityl)lumazine + 2 H2O + Orthophosphate (R04457, EC 2.5.1.78). Catalysed by 6,7-dimethyl-8-ribityllumazine synthase: ribH (SVI_3195).
(7) 6,7-Dimethyl-8-(D-ribityl)lumazine <=> Riboflavin. 2 6,7-Dimethyl-8-(D-ribityl)lumazine <=> Riboflavin + 5-Amino-6-(1-D-ribitylamino)uracil (R00066, EC 2.5.1.9). Catalysed by riboflavin synthase: ribE-1 (SVI_2307), ribE-2 (SVI_3197).
(8) Riboflavin <=> FMN. ATP + Riboflavin <=> ADP + FMN (R00549, EC 2.7.1.26). Catalysed by riboflavin kinase / FMN adenylyltransferase: ribF (SVI_1001).
(9) FMN <=> FAD. ATP + FMN <=> Diphosphate + FAD (R00161, EC 2.7.7.2). Catalysed by riboflavin kinase / FMN adenylyltransferase: ribF.

[Leucine degradation, leucine => acetoacetate + acetyl-CoA (module M00036, complete in this genome)]
(1) L-Leucine <=> 4-Methyl-2-oxopentanoate. L-Leucine + 2-Oxoglutarate <=> 4-Methyl-2-oxopentanoate + L-Glutamate (R01090, EC 2.6.1.42). Catalysed by branched-chain amino acid aminotransferase: ilvE-1, ilvE-2.
(2) 4-Methyl-2-oxopentanoate + Enzyme N6-(lipoyl)lysine => [Dihydrolipoyllysine-residue (2-methylpropanoyl)transferase] S-(3-methylbutanoyl)dihydrolipoyllysine. 4-Methyl-2-oxopentanoate + Thiamin diphosphate <=> 3-Methyl-1-hydroxybutyl-ThPP + CO2 (R07601, EC 1.2.4.4). Catalysed by 2-oxoisovalerate dehydrogenase E1 component subunit alpha: SVI_2042; 2-oxoisovalerate dehydrogenase E1 component subunit beta: SVI_2043; 2-oxoisovalerate dehydrogenase E1 component: SVI_0813. Then: 3-Methyl-1-hydroxybutyl-ThPP + Enzyme N6-(lipoyl)lysine <=> [Dihydrolipoyllysine-residue (2-methylpropanoyl)transferase] S-(3-methylbutanoyl)dihydrolipoyllysine + Thiamin diphosphate (R07602, EC 1.2.4.4). Catalysed by 2-oxoisovalerate dehydrogenase E1 component subunit alpha: SVI_2042; 2-oxoisovalerate dehydrogenase E1 component subunit beta: SVI_2043; 2-oxoisovalerate dehydrogenase E1 component: SVI_0813.
(3) [Dihydrolipoyllysine-residue (2-methylpropanoyl)transferase] S-(3-methylbutanoyl)dihydrolipoyllysine <=> 3-Methylbutanoyl-CoA + Enzyme N6-(dihydrolipoyl)lysine. 3-Methylbutanoyl-CoA + Enzyme N6-(dihydrolipoyl)lysine <=> CoA + [Dihydrolipoyllysine-residue (2-methylpropanoyl)transferase] S-(3-methylbutanoyl)dihydrolipoyllysine (R04097, EC 2.3.1.168). Catalysed by 2-oxoisovalerate dehydrogenase E2 component (dihydrolipoyl transacylase): SVI_2044.
(4) Enzyme N6-(dihydrolipoyl)lysine <=> Enzyme N6-(lipoyl)lysine. Reaction R07618 (lpdA), as in step 6 of module M00009.
(5) From the product of step 3: 3-Methylbutanoyl-CoA <=> 3-Methylcrotonyl-CoA. 3-Methylbutanoyl-CoA + FAD <=> 3-Methylcrotonyl-CoA + FADH2 (R04095, EC 1.3.8.4). Catalysed by isovaleryl-CoA dehydrogenase: ivd (SVI_1283).
(6) 3-Methylcrotonyl-CoA <=> 3-Methylglutaconyl-CoA. ATP + 3-Methylcrotonyl-CoA + HCO3- <=> ADP + Orthophosphate + 3-Methylglutaconyl-CoA (R04138, EC 6.4.1.4). Catalysed by 3-methylcrotonyl-CoA carboxylase alpha subunit: SVI_1280; 3-methylcrotonyl-CoA carboxylase beta subunit: pccB (SVI_1282).
(7) 3-Methylglutaconyl-CoA <=> (S)-3-Hydroxy-3-methylglutaryl-CoA. (S)-3-Hydroxy-3-methylglutaryl-CoA <=> 3-Methylglutaconyl-CoA + H2O (R02085, EC 4.2.1.18). Catalysed by methylglutaconyl-CoA hydratase: SVI_1281.
(8) (S)-3-Hydroxy-3-methylglutaryl-CoA <=> Acetoacetate. (S)-3-Hydroxy-3-methylglutaryl-CoA <=> Acetyl-CoA + Acetoacetate (R01360, EC 4.1.3.4). Catalysed by hydroxymethylglutaryl-CoA lyase: mvaB (SVI_1276).

[Menaquinone biosynthesis, chorismate (+ polyprenyl-PP) => menaquinol (module M00116, complete in this genome)]
(1) Chorismate <=> Isochorismate (R01717, EC 5.4.4.2). Catalysed by menaquinone-specific isochorismate synthase: menF (SVI_0120).
(2) Isochorismate <=> 2-Succinyl-5-enolpyruvyl-6-hydroxy-3-cyclohexene-1-carboxylate. Isochorismate + 2-Oxoglutarate <=> 2-Succinyl-5-enolpyruvyl-6-hydroxy-3-cyclohexene-1-carboxylate + CO2 (R08165, EC 2.2.1.9). Catalysed by 2-succinyl-5-enolpyruvyl-6-hydroxy-3-cyclohexene-1-carboxylate synthase: menD (SVI_0220).
(3) 2-Succinyl-5-enolpyruvyl-6-hydroxy-3-cyclohexene-1-carboxylate <=> (1R,6R)-6-Hydroxy-2-succinylcyclohexa-2,4-diene-1-carboxylate. 2-Succinyl-5-enolpyruvyl-6-hydroxy-3-cyclohexene-1-carboxylate <=> (1R,6R)-6-Hydroxy-2-succinylcyclohexa-2,4-diene-1-carboxylate + Pyruvate (R08166, EC 4.2.99.20). Catalysed by 2-succinyl-6-hydroxy-2,4-cyclohexadiene-1-carboxylate synthase: SVI_0219.
(4) (1R,6R)-6-Hydroxy-2-succinylcyclohexa-2,4-diene-1-carboxylate <=> 2-Succinylbenzoate. 2-Succinylbenzoate + H2O <=> (1R,6R)-6-Hydroxy-2-succinylcyclohexa-2,4-diene-1-carboxylate (R04031, EC 4.2.1.113). Catalysed by o-succinylbenzoate synthase: menC (SVI_0218).
(5) 2-Succinylbenzoate <=> 2-Succinylbenzoyl-CoA. ATP + 2-Succinylbenzoate + CoA <=> AMP + Diphosphate + 2-Succinylbenzoyl-CoA (R04030, EC 6.2.1.26). Catalysed by o-succinylbenzoate---CoA ligase: menE (SVI_0217).
(6) 2-Succinylbenzoyl-CoA <=> 1,4-Dihydroxy-2-naphthoyl-CoA. 2-Succinylbenzoyl-CoA <=> 1,4-Dihydroxy-2-naphthoyl-CoA + H2O (R07263, EC 4.1.3.36). Catalysed by naphthoate synthase: menB (SVI_4314).
(7) 1,4-Dihydroxy-2-naphthoyl-CoA <=> 1,4-Dihydroxy-2-naphthoate. 1,4-Dihydroxy-2-naphthoyl-CoA + H2O <=> 1,4-Dihydroxy-2-naphthoate + CoA (R07262, EC 3.1.2.28). Catalysed by 1,4-dihydroxy-2-naphthoyl-CoA hydrolase: SVI_3661.
(8) 1,4-Dihydroxy-2-naphthoate + all-trans-Polyprenyl diphosphate <=> Demethylmenaquinol. all-trans-Polyprenyl diphosphate + 1,4-Dihydroxy-2-naphthoate <=> Demethylmenaquinol + Diphosphate + CO2 (R10757, EC 2.5.1.74). Catalysed by 1,4-dihydroxy-2-naphthoate polyprenyltransferase: SVI_3117.
(9) Demethylmenaquinol <=> Menaquinol. Demethylmenaquinol + S-Adenosyl-L-methionine <=> Menaquinol + S-Adenosyl-L-homocysteine (R09736, EC 2.1.1.163). Catalysed by demethylmenaquinone methyltransferase / 2-methoxy-6-polyprenyl-1,4-benzoquinol methylase: ubiE (SVI_3806).

[Ubiquinone biosynthesis, prokaryotes, chorismate (+ polyprenyl-PP) => ubiquinol (module M00117, complete in this genome)]
(1) Chorismate <=> 4-Hydroxybenzoate. 4-Hydroxybenzoate + Pyruvate <=> Chorismate (R01302, EC 4.1.3.40). Catalysed by chorismate lyase: SVI_4259.
(2) 4-Hydroxybenzoate + all-trans-Polyprenyl diphosphate <=> 4-Hydroxy-3-polyprenylbenzoate. all-trans-Polyprenyl diphosphate + 4-Hydroxybenzoate <=> 4-Hydroxy-3-polyprenylbenzoate + Diphosphate (R05000, EC 2.5.1.39). Catalysed by 4-hydroxybenzoate polyprenyltransferase: ubiA (SVI_3877).
(3) 4-Hydroxy-3-polyprenylbenzoate <=> 2-Polyprenylphenol. 2-Polyprenylphenol + CO2 <=> 4-Hydroxy-3-polyprenylbenzoate (R04985, EC 4.1.1.98). Catalysed by 4-hydroxy-3-polyprenylbenzoate decarboxylase: ubiD (SVI_3922); flavin prenyltransferase: SVI_3632.
(4) 2-Polyprenylphenol <=> 2-Polyprenyl-6-hydroxyphenol. 2-Polyprenylphenol + NADPH + H+ + Oxygen <=> 2-Polyprenyl-6-hydroxyphenol + NADP+ + H2O (R08768, EC 1.14.13.240). Catalysed by 2-polyprenylphenol 6-hydroxylase: SVI_3533.
(5) 2-Polyprenyl-6-hydroxyphenol <=> 2-Polyprenyl-6-methoxyphenol. 2-Polyprenyl-6-hydroxyphenol + S-Adenosyl-L-methionine <=> 2-Polyprenyl-6-methoxyphenol + S-Adenosyl-L-homocysteine (R08769, EC 2.1.1.222). Catalysed by 2-polyprenyl-6-hydroxyphenyl methylase / 3-demethylubiquinone-9 3-methyltransferase: ubiG (SVI_2067).
(6) 2-Polyprenyl-6-methoxyphenol <=> 2-Methoxy-6-all-trans-polyprenyl-1,4-benzoquinol. 2-Polyprenyl-6-methoxyphenol + Oxygen <=> 2-Methoxy-6-all-trans-polyprenyl-1,4-benzoquinol + H2O (R12658, EC 1.14.13.-). Catalysed by 2-octaprenyl-6-methoxyphenol hydroxylase: ubiH (SVI_3534).
(7) 2-Methoxy-6-all-trans-polyprenyl-1,4-benzoquinol <=> 5-Methoxy-2-methyl-3-(all-trans-polyprenyl)benzene-1,4-diol. S-Adenosyl-L-methionine + 2-Methoxy-6-all-trans-polyprenyl-1,4-benzoquinol <=> S-Adenosyl-L-homocysteine + 5-Methoxy-2-methyl-3-(all-trans-polyprenyl)benzene-1,4-diol (R09737, EC 2.1.1.201). Catalysed by demethylmenaquinone methyltransferase / 2-methoxy-6-polyprenyl-1,4-benzoquinol methylase: ubiE.
(8) 5-Methoxy-2-methyl-3-(all-trans-polyprenyl)benzene-1,4-diol <=> 3-Demethylubiquinol. 5-Methoxy-2-methyl-3-(all-trans-polyprenyl)benzene-1,4-diol + Reduced acceptor + Oxygen <=> 3-Demethylubiquinol + Acceptor + H2O (R12067, EC 1.14.99.60). Catalysed by 3-demethoxyubiquinol 3-hydroxylase: SVI_3391.
(9) 3-Demethylubiquinol <=> Ubiquinol. S-Adenosyl-L-methionine + 3-Demethylubiquinol <=> S-Adenosyl-L-homocysteine + Ubiquinol (R12657, EC 2.1.1.64). Catalysed by 2-polyprenyl-6-hydroxyphenyl methylase / 3-demethylubiquinone-9 3-methyltransferase: ubiG.

[Thiamine biosynthesis, prokaryotes, AIR (+ DXP/tyrosine) => TMP/TPP (module M00127, complete in this genome)]
(1) Sulfur-carrier protein <=> Adenylyl-[sulfur-carrier protein]. Sulfur-carrier protein + ATP <=> Adenylyl-[sulfur-carrier protein] + Diphosphate (R07459, EC 2.7.7.73). Catalysed by sulfur carrier protein ThiS adenylyltransferase: SVI_2369.
(2) Adenylyl-[sulfur-carrier protein] <=> Thiocarboxy-[sulfur-carrier protein]. [Enzyme]-S-sulfanylcysteine + Adenylyl-[sulfur-carrier protein] + Reduced acceptor <=> AMP + Thiocarboxy-[sulfur-carrier protein] + [Enzyme]-cysteine + Acceptor (R07461, EC 2.8.1.4). Catalysed by tRNA uracil 4-sulfurtransferase: thiI (SVI_1125).
(3) New starting compound: L-Tyrosine <=> Iminoglycine. L-Tyrosine + S-Adenosyl-L-methionine + Reduced acceptor <=> Iminoglycine + 4-Cresol + 5'-Deoxyadenosine + L-Methionine + Acceptor (R10246, EC 4.1.99.19). Catalysed by 2-iminoacetate synthase: thiH (SVI_2366).
(4) 1-Deoxy-D-xylulose 5-phosphate + Iminoglycine + Thiocarboxy-[sulfur-carrier protein] <=> 2-[(2R,5Z)-2-Carboxy-4-methylthiazol-5(2H)-ylidene]ethyl phosphate. 1-Deoxy-D-xylulose 5-phosphate + Iminoglycine + Thiocarboxy-[sulfur-carrier protein] <=> 2-[(2R,5Z)-2-Carboxy-4-methylthiazol-5(2H)-ylidene]ethyl phosphate + Sulfur-carrier protein + 2 H2O (R10247, EC 2.8.1.10). Catalysed by thiazole synthase: thiG (SVI_2367).
(5) 2-[(2R,5Z)-2-Carboxy-4-methylthiazol-5(2H)-ylidene]ethyl phosphate <=> 2-(2-Carboxy-4-methylthiazol-5-yl)ethyl phosphate. Reaction R09977. No gene is listed for this step.
(6) New starting compound: Aminoimidazole ribotide <=> 4-Amino-2-methyl-5-(phosphooxymethyl)pyrimidine. Aminoimidazole ribotide + S-Adenosyl-L-methionine <=> 4-Amino-2-methyl-5-(phosphooxymethyl)pyrimidine + 5'-Deoxyadenosine + L-Methionine + Formate + CO (R03472, EC 4.1.99.17). Catalysed by phosphomethylpyrimidine synthase: thiC (SVI_2371).
(7) 4-Amino-2-methyl-5-(phosphooxymethyl)pyrimidine <=> 4-Amino-5-hydroxymethyl-2-methylpyrimidine diphosphate. ATP + 4-Amino-2-methyl-5-(phosphooxymethyl)pyrimidine <=> ADP + 4-Amino-5-hydroxymethyl-2-methylpyrimidine diphosphate (R04509, EC 2.7.4.7). Catalysed by hydroxymethylpyrimidine kinase / phosphomethylpyrimidine kinase / thiamine-phosphate diphosphorylase: thiDE (SVI_2370).
(8) 4-Amino-5-hydroxymethyl-2-methylpyrimidine diphosphate + 2-(2-Carboxy-4-methylthiazol-5-yl)ethyl phosphate <=> Thiamin monophosphate. 4-Amino-5-hydroxymethyl-2-methylpyrimidine diphosphate + 2-(2-Carboxy-4-methylthiazol-5-yl)ethyl phosphate <=> Thiamin monophosphate + Diphosphate + CO2 (R10712, EC 2.5.1.3). Catalysed by hydroxymethylpyrimidine kinase / phosphomethylpyrimidine kinase / thiamine-phosphate diphosphorylase: thiDE.
(9) Thiamin monophosphate <=> Thiamin diphosphate. ATP + Thiamin monophosphate <=> ADP + Thiamin diphosphate (R00617, EC 2.7.4.16). Catalysed by thiamine-monophosphate kinase: thiL (SVI_3193).

[Deoxyribonucleotide biosynthesis, ADP/GDP/CDP/UDP => dATP/dGTP/dCTP/dUTP (module M00053, complete in this genome)]
(1) ADP <=> dADP. dADP + Thioredoxin disulfide + H2O <=> Thioredoxin + ADP (R02017, EC 1.17.4.1). Catalysed by ribonucleoside-diphosphate reductase alpha chain: nrdA (SVI_2064); ribonucleoside-diphosphate reductase beta chain: nrdB (SVI_2063).
(2) dADP <=> dATP. ATP + dADP <=> ADP + dATP (R01137, EC 2.7.4.6). Catalysed by nucleoside-diphosphate kinase: ndk (SVI_1598).
(3) New starting compound: GDP <=> dGDP. dGDP + Thioredoxin disulfide + H2O <=> GDP + Thioredoxin (R02019, EC 1.17.4.1). Catalysed by ribonucleoside-diphosphate reductase alpha chain: nrdA; ribonucleoside-diphosphate reductase beta chain: nrdB.
(4) dGDP <=> dGTP. ATP + dGDP <=> ADP + dGTP (R01857, EC 2.7.4.6). Catalysed by nucleoside-diphosphate kinase: ndk.
(5) New starting compound: CDP <=> dCDP. dCDP + Thioredoxin disulfide + H2O <=> Thioredoxin + CDP (R02024, EC 1.17.4.1). Catalysed by ribonucleoside-diphosphate reductase alpha chain: nrdA; ribonucleoside-diphosphate reductase beta chain: nrdB.
